One subsystem of Path2Models BMID000000142456, a genome-scale metabolic model of Pseudomonas stutzeri (strain DSM 4166 / CMT.9.A): 54 reactions and 50 genes.
The model assigns no subsystems; reactions are grouped by the KEGG pathway of their KEGG reaction, so a group may be only a fragment of its pathway. Arrows are two-way because the pipeline did not curate directions.

1. ATP:UMP phosphotransferase, EC 2.7.4.14, 2.7.4.22, 2.7.4.25, 2.7.4.4
   UDP + ADP <=> ATP + UMP(2-)  (intracellular)
   Genes: PSTAA_1562 or PSTAA_2364

2. UMP:diphosphate phospho-alpha-D-ribosyltransferase, EC 2.4.2.9
   uracil + 5-phosphoribosyl diphosphate <=> diphosphate(3-) + UMP(2-)  (intracellular)
   Genes: PSTAA_3341 or PSTAA_4108

3. Orotidine-5'-phosphate:diphosphate phospho-alpha-D-ribosyl-transferase, EC 2.4.2.10
   orotate + 5-phosphoribosyl diphosphate <=> diphosphate(3-) + orotidine 5'-phosphate(3-)  (intracellular)
   Genes: PSTAA_0519

4. orotidine-5'-phosphate carboxy-lyase (UMP-forming), EC 4.1.1.23
   H(+) + orotidine 5'-phosphate(3-) <=> CO(2) + UMP(2-)  (intracellular)
   Genes: PSTAA_2705

5. Uridine 5'-monophosphate phosphohydrolase, EC 3.1.3.1, 3.1.3.2, 3.1.3.25, 3.1.3.31, 3.1.3.5, 3.1.4.16
   H2O + UMP(2-) <=> uridine + phosphate  (intracellular)
   Genes: PSTAA_1593 or PSTAA_4293

6. UDP-glucose glucophosphohydrolase, EC 3.6.1.45, 3.6.1.8, 3.6.1.9
   H2O + UDP-D-glucose(2-) <=> 2 H(+) + UMP(2-) + alpha-D-glucose 1-phosphate(2-)  (intracellular)
   Genes: PSTAA_2790

7. Uridine triphosphate pyrophosphohydrolase, EC 3.1.3.31, 3.1.4.1, 3.6.1.19, 3.6.1.23, 3.6.1.8, 3.6.1.9
   H(+) + diphosphate(3-) + UMP(2-) <=> UTP (3-) + H2O  (intracellular)
   Genes: PSTAA_2790 or PSTAA_4123

8. UTP:RNA uridylyltransferase, EC 2.7.7.48, 2.7.7.52, 2.7.7.6
   diphosphate(3-) + A 3'-phosphopolynucleotide <=> UTP (3-) + A 3'-phosphopolynucleotide  (intracellular)
   Genes: PSTAA_0513 or PSTAA_0716 or PSTAA_0717 or PSTAA_0748

9. polyribonucleotide:phosphate uridylyltransferase, EC 2.7.7.8
   UDP + A 3'-phosphopolynucleotide <=> A 3'-phosphopolynucleotide + phosphate  (intracellular)
   Genes: PSTAA_3469

10. CTP:RNA cytidylyltransferase (DNA-directed), EC 2.7.7.48, 2.7.7.6
   A 3'-phosphopolynucleotide + CTP(3-) <=> diphosphate(3-) + A 3'-phosphopolynucleotide  (intracellular)
   Genes: PSTAA_0513 or PSTAA_0716 or PSTAA_0717 or PSTAA_0748

11. polyribonucleotide:phosphate cytidylyltransferase, EC 2.7.7.8
   CDP + A 3'-phosphopolynucleotide <=> A 3'-phosphopolynucleotide + phosphate  (intracellular)
   Genes: PSTAA_3469

12. Deoxycytidine triphosphate:DNA deoxynucleotidyltransferase (DNA-directed), EC 2.7.7.7
   diphosphate(3-) + DNA <=> dCTP(3-) + DNA  (intracellular)
   Genes: PSTAA_0002 or PSTAA_0136 or PSTAA_1575 or PSTAA_1847 or PSTAA_2278 or PSTAA_2737 or PSTAA_3222 or PSTAA_3853 or PSTAA_4026

13. 2'-Deoxyuridine 5'-triphosphate:oxydized-thioredoxin 2'-oxidoreductase, EC 1.17.4.2
   thioredoxin + CTP(3-) <=> thioredoxin disulfide + H2O + dCTP(3-)  (intracellular)
   Genes: PSTAA_3605

14. ATP:dCDP phosphotransferase, EC 2.7.4.6
   H(+) + ATP + dCDP <=> dCTP(3-) + ADP  (intracellular)
   Genes: PSTAA_3197

15. dCTP aminohydrolase, EC 3.5.4.13, 3.5.4.14
   H(+) + H2O + dCTP(3-) <=> NH4(+) + dUTP(3-)  (intracellular)
   Genes: PSTAA_1296

16. 2'-Deoxyuridine 5'-triphosphate:oxydized-thioredoxin 2'-oxidoreductase, EC 1.17.4.2
   thioredoxin disulfide + H2O + dUTP(3-) <=> UTP (3-) + thioredoxin  (intracellular)
   Genes: PSTAA_3605

17. 2'-Deoxyuridine 5'-diphosphate:oxidized-thioredoxin 2'-oxidoreductase, EC 1.17.4.1
   thioredoxin + UDP <=> thioredoxin disulfide + H2O + dUDP  (intracellular)
   Genes: PSTAA_0130 or PSTAA_1664 or PSTAA_1665

18. ATP:dUDP phosphotransferase, EC 2.7.4.6
   H(+) + ATP + dUDP <=> dUTP(3-) + ADP  (intracellular)
   Genes: PSTAA_3197

19. dUTP nucleotidohydrolase, EC 3.6.1.19, 3.6.1.23
   H2O + dUTP(3-) <=> H(+) + diphosphate(3-) + dUMP  (intracellular)
   Genes: PSTAA_0524 or PSTAA_4123

20. ATP:dUMP phosphotransferase, EC 2.7.4.14, 2.7.4.22, 2.7.4.25, 2.7.4.4, 2.7.4.9, 2.7.4.-
   dUDP + ADP <=> dUMP + ATP  (intracellular)
   Genes: PSTAA_2738

21. 5,10-Methylenetetrahydrofolate:dUMP C-methyltransferase, EC 2.1.1.45
   (6R)-5,10-methylenetetrahydrofolate + dUMP <=> dTMP + dihydrofolate(2-)  (intracellular)
   Genes: PSTAA_0467

22. ATP:dTMP phosphotransferase, EC 2.7.4.12, 2.7.4.9
   dTDP + ADP <=> dTMP + ATP  (intracellular)
   Genes: PSTAA_2738

23. Thymidylate 5'-phosphohydrolase, EC 3.1.3.35, 3.1.3.5
   H2O + dTMP <=> thymidine + phosphate  (intracellular)
   Genes: PSTAA_1593 or PSTAA_4293

24. thymidine:phosphate deoxy-alpha-D-ribosyltransferase, EC 2.4.2.2, 2.4.2.4
   thymidine + phosphate <=> thymine + 2-deoxy-alpha-D-ribose 1-phosphate(2-)  (intracellular)
   Genes: PSTAA_0803

25. deoxyuridine:orthophosphate 2-deoxy-D-ribosyltransferase, EC 2.4.2.1, 2.4.2.2, 2.4.2.23, 2.4.2.4
   2'-deoxyuridine + phosphate <=> uracil + 2-deoxy-alpha-D-ribose 1-phosphate(2-)  (intracellular)
   Genes: PSTAA_0803

26. Cytosine aminohydrolase, EC 3.5.4.1
   H(+) + H2O + cytosine <=> NH4(+) + uracil  (intracellular)
   Genes: PSTAA_3667

27. CTP aminohydrolase, EC 3.5.4.13
   H(+) + H2O + CTP(3-) <=> UTP (3-) + NH4(+)  (intracellular)
   Genes: PSTAA_1296

28. UTP:ammonia ligase (ADP-forming), EC 6.3.4.2
   2 H(+) + CTP(3-) + ADP + phosphate <=> UTP (3-) + NH4(+) + ATP  (intracellular)
   Genes: PSTAA_1578

29. 5-Methylcytosine aminohydrolase, EC 3.5.4.1
   H(+) + H2O + 5-methylcytosine <=> NH4(+) + thymine  (intracellular)
   Genes: PSTAA_3667

30. R09983, EC 3.5.1.-
   H(+) + H2O + (Z)-3-aminoacrylate <=> NH4(+) + 3-oxopropanoate  (intracellular)
   Genes: PSTAA_3695

31. 3-hydroxypropionate:NADP+ oxidoreductase, EC 1.1.1.-, 1.1.1.298
   H(+) + 3-oxopropanoate + NADPH <=> NADP(+) + 3-hydroxypropanoate  (intracellular)
   Genes: PSTAA_3696

32. NADPH:oxidized-thioredoxin oxidoreductase, EC 1.6.4.5, 1.8.1.9
   H(+) + thioredoxin disulfide + NADPH <=> thioredoxin + NADP(+)  (intracellular)
   Genes: PSTAA_2322 or PSTAA_3655

33. 2'-Deoxycytidine diphosphate:oxidized-thioredoxin 2'-oxidoreductase, EC 1.17.4.1
   thioredoxin + CDP <=> thioredoxin disulfide + H2O + dCDP  (intracellular)
   Genes: PSTAA_0130 or PSTAA_1664 or PSTAA_1665

34. ATP:dCMP phosphotransferase, EC 2.7.4.14, 2.7.4.25, 2.7.4.-
   dCDP + ADP <=> dCMP(2-) + ATP  (intracellular)
   Genes: PSTAA_2364

35. 2'-Deoxycytidine 5'-monophosphate phosphohydrolase, EC 3.1.3.-, 3.1.3.5
   H2O + dCMP(2-) <=> 2'-deoxycytidine + phosphate  (intracellular)
   Genes: PSTAA_1593 or PSTAA_4293

36. dCDP nucleotidohydrolase, EC 3.6.1.12, 3.6.1.15, 3.6.1.19, 3.6.1.6, 3.6.1.9
   H2O + dCDP <=> H(+) + dCMP(2-) + phosphate  (intracellular)
   Genes: PSTAA_2364

37. ATP:UDP phosphotransferase, EC 2.7.4.6
   H(+) + UDP + ATP <=> UTP (3-) + ADP  (intracellular)
   Genes: PSTAA_3197

38. UTP:L-glutamine amido-ligase (ADP-forming), EC 6.3.4.2
   2 H(+) + CTP(3-) + ADP + L-glutamate + phosphate <=> UTP (3-) + H2O + ATP + L-glutamine zwitterion  (intracellular)
   Genes: PSTAA_1578

39. hydrogen-carbonate:L-glutamine amido-ligase (ADP-forming, carbamate-phosphorylating), EC 6.3.5.5
   H2O + 2 ATP + L-glutamine zwitterion + bicarbonate <=> 2 H(+) + carbamoyl phosphate(2-) + 2 ADP + L-glutamate + phosphate  (intracellular)
   Genes: PSTAA_3486 or PSTAA_3487

40. carbamoyl-phosphate:L-aspartate carbamoyltransferase, EC 2.1.3.2
   H(+) + N-carbamoyl-L-aspartate(2-) + phosphate <=> carbamoyl phosphate(2-) + L-aspartate(1-)  (intracellular)
   Genes: PSTAA_4109

41. uracil,FMNH2:oxygen oxidoreductase (uracil hydroxylating, ring-opening), EC 1.14.99.46
   H(+) + (Z)-3-ureidoacrylate peracid + flavin mononucleotide <=> uracil + FMNH2 + dioxygen  (intracellular)
   Genes: PSTAA_3692 or PSTAA_3697

42. deoxythymidine triphosphate:DNA deoxynucleotidyltransferase (DNA-directed), EC 2.7.7.7
   diphosphate(3-) + DNA <=> dTTP(3-) + DNA  (intracellular)
   Genes: PSTAA_0002 or PSTAA_0136 or PSTAA_1575 or PSTAA_1847 or PSTAA_2278 or PSTAA_2737 or PSTAA_3222 or PSTAA_3853 or PSTAA_4026

43. ATP:dTDP phosphotransferase, EC 2.7.4.6
   H(+) + dTDP + ATP <=> dTTP(3-) + ADP  (intracellular)
   Genes: PSTAA_3197

44. CTP diphosphohydrolase (diphosphate-forming), EC 3.6.1.-, 3.6.1.19, 3.6.1.8
   H2O + CTP(3-) <=> H(+) + diphosphate(3-) + CMP  (intracellular)
   Genes: PSTAA_2790

45. (S)-dihydroorotate:fumarate oxidoreductase, EC 1.3.98.1
   orotate + succinate(2-) <=> (S)-dihydroorotate + fumarate(2-)  (intracellular)
   Genes: PSTAA_2499

46. (S)-dihydroorotate amidohydrolase, EC 3.5.2.3
   H2O + (S)-dihydroorotate <=> H(+) + N-carbamoyl-L-aspartate(2-)  (intracellular)
   Genes: PSTAA_1163 or PSTAA_4110

47. (S)-dihydroorotate:quinone oxidoreductase, EC 1.3.5.2
   orotate + a quinol <=> a quinone + (S)-dihydroorotate  (intracellular)
   Genes: PSTAA_2499

48. (S)-dihydroorotate:NAD+ oxidoreductase, EC 1.3.1.14, 1.3.3.2, 1.3.99.11
   H(+) + NADH(2-) + orotate <=> (S)-dihydroorotate + NAD(+)  (intracellular)
   Genes: PSTAA_2499

49. ATP:CDP phosphotransferase, EC 2.7.4.3, 2.7.4.6
   H(+) + CDP + ATP <=> CTP(3-) + ADP  (intracellular)
   Genes: PSTAA_3197

50. ATP:CMP phosphotransferase, EC 2.7.4.14, 2.7.4.25, 2.7.4.3
   CDP + ADP <=> ATP + CMP  (intracellular)
   Genes: PSTAA_2364

51. Cytidine-5'-monophosphate phosphohydrolase, EC 3.1.3.1, 3.1.3.2, 3.1.3.5
   H2O + CMP <=> cytidine + phosphate  (intracellular)
   Genes: PSTAA_1593 or PSTAA_4293

52. (Z)-3-ureidoacrylate-peracid amidohydrolase, EC 3.5.1.-, 3.5.1.110
   H2O + (Z)-3-ureidoacrylate peracid <=> H(+) + (Z)-3-aminoperacrylic acid + carbamate  (intracellular)
   Genes: PSTAA_3693

53. R09982
   (Z)-3-aminoperacrylic acid <=> (Z)-3-aminoacrylate  (intracellular)
   Genes: PSTAA_3694

54. Ureidoacrylate amidohydrolase, EC 3.5.1.110
   H2O + (Z)-3-ureidoacrylate <=> H(+) + (Z)-3-aminoacrylate + carbamate  (intracellular)
   Genes: PSTAA_3693

Subsystem: Pyrimidine metabolism